Chloroalkane and chloroalkene degradation in Methylocystis bryophila
Subsystem of mbry_add_bio_from_modelseed (xinlia/BuildGEM), a genome-scale metabolic model of Methylocystis bryophila. It holds 7 reactions.
The model file names no subsystems; reactions are grouped by the subsystem or pathway that their identifiers have in BiGG, VMH, KEGG or MetaCyc, so a group may be only a fragment of its pathway.

- Ethyne + H2O + ATP + H+ + Reducedferredoxin -> Ethylene + ADP + Phosphate + Oxidizedferredoxin in the cytosol. reduced ferredoxin:acetylene oxidoreductase (ATP-hydrolysing) (EC 1.18.6.1), no gene assigned.
- trans-3-Chloro-2-propene-1-ol + NAD -> 3-Chloroallyl aldehyde + NADH + H+ in the cytosol. trans-3-Chloro-2-propene-1-ol:NAD+ oxidoreductase (EC 1.1.1.1), no gene assigned.
- H2O + 3-Chloroallyl aldehyde -> trans-3-Chloroacrylic acid + 3 H+ in the cytosol. rxn03552 (EC 1.2.1.3), no gene assigned.
- cis-3-Chloro-2-propene-1-ol + NAD -> cis-3-Chloroallyl aldehyde + NADH + H+ in the cytosol. cis-3-Chloro-2-propene-1-ol:NAD+ oxidoreductase (EC 1.1.1.1), no gene assigned.
- H2O + cis-3-Chloroallyl aldehyde -> cis-3-Chloroacrylic acid + 3 H+ in the cytosol. rxn06890 (EC 1.2.1.3), no gene assigned.
- 2-Chloroethanol + 2 Cytochrome cL -> 2-Chloroethanal + 2 Ferrocytochrome cL in the cytosol. 2-chloroethanol:cytochrome c oxidoreductase (EC 1.1.2.7), no gene assigned.
- H2O + NAD + 2-Chloroethanal -> NADH + 2 H+ + Chloroacetic acid in the cytosol. Chloroacetaldehyde:NAD+ oxidoreductase (EC 1.2.1.-, 1.2.1.3), no gene assigned.